De Novo Triacylglycerol Biosynthesis TG(18:3(9Z,12Z,15Z)/18:1(11Z)/20:5(5Z,8Z,11Z,14Z,17Z)) (SMP0025677, PW026552)

Organism: Homo sapiens
Category: Metabolic

Summary
A triglyceride (TG, triacylglycerol, TAG, or triacylglyceride) is an ester derived from glycerol and three fatty acids. Triglycerides are the main constituents of body fat in humans and other animals, as well as vegetable fat. They are also present in the blood to enable the bidirectional transference of adipose fat and blood glucose from the liver, and are a major component of human skin oils. (Wikipedia) De novo biosynthesis of triglycerides is also known as the phosphatidic acid pathway, and it is mainly associated with the liver and adipose tissue. All membrane-localized enzymes are coloured dark green in the image. First, dihydroxyacetone phosphate (or glycerone phosphate) from glycolysis is used by the cytosolic enzyme glycerol-3-phosphate dehydrogenase [NAD(+)] to synthesize sn-glycerol 3-phosphate. Second, the mitochondrial outer membrane enzyme glycerol-3-phosphate acyltransferase esterifies an acyl-group to the sn-1 position of sn-glycerol 3-phosphate to form 1-acyl-sn-glycerol 3-phosphate (lysophosphatidic acid or LPA). The next three steps are localized to the endoplasmic reticulum membrane. The enzyme 1-acyl-sn-glycerol-3-phosphate acyltransferase converts LPA into phosphatidic acid (1,2-diacyl-sn-glycerol 3-phosphate) by esterifying an acyl-group to the sn-2 position of the glycerol backbone. Next, magnesium-dependent phosphatidate phosphatase catalyzes the conversion of phosphatidic acid into diacylglycerol. Last, the enzyme diacylglycerol O-acyltransferase synthesizes triacylglycerol from diacylglycerol and a fatty acyl-CoA.

Steps
1. NADH + Dihydroxyacetone phosphate + Hydrogen Ion => NAD + Glycerol 3-phosphate; enzyme: Glycerol-3-phosphate dehydrogenase [NAD(+)], cytoplasmic (GPD1)
2. alpha-Linolenoyl-CoA + Glycerol 3-phosphate => Coenzyme A + LPA(18:3(9Z,12Z,15Z)/0:0); enzyme: Glycerol-3-phosphate acyltransferase 1, mitochondrial (GPAM)
3. LPA(18:3(9Z,12Z,15Z)/0:0) + cis-Vaccenoyl-CoA => Coenzyme A + PA(18:3(9Z,12Z,15Z)/18:1(11Z)); enzyme: 1-acyl-sn-glycerol-3-phosphate acyltransferase alpha (AGPAT1)
4. Water + PA(18:3(9Z,12Z,15Z)/18:1(11Z)) => DG(18:3(9Z,12Z,15Z)/18:1(11Z)/0:0) + Phosphate; enzyme: Phosphatidate phosphatase LPIN1 (LPIN1)
5. DG(18:3(9Z,12Z,15Z)/18:1(11Z)/0:0) + Eicosapentaenoyl-CoA => Coenzyme A + TG(18:3(9Z,12Z,15Z)/18:1(11Z)/20:5(5Z,8Z,11Z,14Z,17Z)); enzyme: Diacylglycerol O-acyltransferase 1 (DGAT1)

Linked pathways
Glycolysis via Dihydroxyacetone phosphate

Proteins
Glycerol-3-phosphate acyltransferase 1, mitochondrial (GPAM, Q9HCL2); Glycerol-3-phosphate dehydrogenase [NAD(+)], cytoplasmic (GPD1, P21695); 1-acyl-sn-glycerol-3-phosphate acyltransferase alpha (AGPAT1, Q99943); Diacylglycerol O-acyltransferase 1 (DGAT1, O75907); Phosphatidate phosphatase LPIN1 (LPIN1, Q14693)

Metabolites
Coenzyme A; DG(18:3(9Z,12Z,15Z)/18:1(11Z)/0:0); Dihydroxyacetone phosphate; Eicosapentaenoyl-CoA; Glycerol 3-phosphate; Hydrogen Ion; LPA(18:3(9Z,12Z,15Z)/0:0); NAD; NADH; PA(18:3(9Z,12Z,15Z)/18:1(11Z)); Phosphate; TG(18:3(9Z,12Z,15Z)/18:1(11Z)/20:5(5Z,8Z,11Z,14Z,17Z)); Water; alpha-Linolenoyl-CoA; cis-Vaccenoyl-CoA

References
PMID 18238778, PMID 21873652, PMID 16214399, PMID 8944226, PMID 24549054, PMID 7772607, PMID 14702039, PMID 17974005